A KEGG organism pathway
Organism: Nodularia spumigena (Prokaryotes > Bacteria > Cyanobacteriota > Nodularia)
The steps and any description are KEGG's general ones. This genome's genes are matched to them by orthology.

## Reaction sequence 1
Step 1: Glycine + Lipoylprotein <=> [Protein]-S8-aminomethyldihydrolipoyllysine + CO2 (R03425, EC 1.4.4.2). Catalysed by glycine cleavage system P protein (glycine dehydrogenase): gcvP (BMF81_03645).
Step 2: [Protein]-S8-aminomethyldihydrolipoyllysine + Tetrahydrofolate <=> Dihydrolipoylprotein + 5,10-Methylenetetrahydrofolate + Ammonia (R04125, EC 2.1.2.10). Catalysed by glycine cleavage system T protein (aminomethyltransferase): gcvT (BMF81_03647).
Step 3: Dihydrolipoylprotein => Lipoylprotein. Dihydrolipoylprotein + NAD+ <=> Lipoylprotein + NADH + H+ (R03815, EC 1.8.1.4). Catalysed by dihydrolipoyl dehydrogenase: pdhD (BMF81_03943).
Step 4: From the substrate of step 2: Glycine + Tetrahydrofolate => Ammonia + 5,10-Methylenetetrahydrofolate. Glycine + Tetrahydrofolate + NAD+ <=> 5,10-Methylenetetrahydrofolate + Ammonia + CO2 + NADH + H+ (R01221, EC 1.4.1.27). Catalysed by glycine cleavage system P protein (glycine dehydrogenase): gcvP; dihydrolipoyl dehydrogenase: pdhD; glycine cleavage system T protein (aminomethyltransferase): gcvT; glycine cleavage system H protein: gcvH (BMF81_03646).

## Reaction sequence 2 (genes listed for only part of it)
Step 1: Pyruvate + Thiamin diphosphate => 2-(alpha-Hydroxyethyl)thiamine diphosphate. Reaction R00014. No gene is listed for this step.
Step 2: 2-(alpha-Hydroxyethyl)thiamine diphosphate + Enzyme N6-(lipoyl)lysine => [Dihydrolipoyllysine-residue acetyltransferase] S-acetyldihydrolipoyllysine + Thiamin diphosphate. Reaction R03270. No gene is listed for this step.
Step 3: [Dihydrolipoyllysine-residue acetyltransferase] S-acetyldihydrolipoyllysine => Acetyl-CoA + Enzyme N6-(dihydrolipoyl)lysine. Reaction R02569. No gene is listed for this step.
  Alternative to steps 1-3: Pyruvate => Acetyl-CoA. Pyruvate + CoA + NAD+ <=> Acetyl-CoA + CO2 + NADH + H+ (R00209, EC 1.2.1.104). Catalysed by dihydrolipoyl dehydrogenase: pdhD. Alternatively: 2 Reduced ferredoxin + Acetyl-CoA + CO2 + 2 H+ <=> 2 Oxidized ferredoxin + Pyruvate + CoA (R01196, EC 1.2.7.1). Catalysed by pyruvate-ferredoxin/flavodoxin oxidoreductase: nifJ (BMF81_04210). Alternatively: Pyruvate + CoA + Oxidized flavodoxin <=> Acetyl-CoA + CO2 + Reduced flavodoxin (R10866, EC 1.2.8.1). Catalysed by pyruvate-ferredoxin/flavodoxin oxidoreductase: nifJ.
Step 4: Enzyme N6-(dihydrolipoyl)lysine => Enzyme N6-(lipoyl)lysine. Enzyme N6-(dihydrolipoyl)lysine + NAD+ <=> Enzyme N6-(lipoyl)lysine + NADH + H+ (R07618, EC 1.8.1.4). Catalysed by dihydrolipoyl dehydrogenase: pdhD.

## Reaction sequence 3
Step 1: L-Serine => O-Acetyl-L-serine. L-Serine + Acetyl-CoA <=> O-Acetyl-L-serine + CoA (R00586, EC 2.3.1.30). Catalysed by serine O-acetyltransferase: cysE (BMF81_04502).
Step 2: O-Acetyl-L-serine + Hydrogen sulfide => L-Cysteine. O-Acetyl-L-serine + Hydrogen sulfide <=> L-Cysteine + Acetate (R00897, EC 2.5.1.47). Catalysed by cysteine synthase: cysK (BMF81_01090), cysK_2 (BMF81_04039).

## Reaction sequence 4 (genes listed for only part of it)
Step 1: D-Fructose 6-phosphate + D-Glyceraldehyde 3-phosphate <=> D-Erythrose 4-phosphate + D-Xylulose 5-phosphate (R01067, EC 2.2.1.1). Catalysed by transketolase: tktA (BMF81_04146).
Step 2: D-Erythrose 4-phosphate + D-Fructose 6-phosphate <=> Sedoheptulose 7-phosphate + D-Glyceraldehyde 3-phosphate. Reaction R08575. No gene is listed for this step.
Step 3: Sedoheptulose 7-phosphate + D-Glyceraldehyde 3-phosphate <=> D-Ribose 5-phosphate + D-Xylulose 5-phosphate (R01641, EC 2.2.1.1). Catalysed by transketolase: tktA.
Step 4: D-Xylulose 5-phosphate <=> D-Ribulose 5-phosphate. D-Ribulose 5-phosphate <=> D-Xylulose 5-phosphate (R01529, EC 5.1.3.1). Catalysed by ribulose-phosphate 3-epimerase: rpe (BMF81_00121).
Step 5: D-Ribulose 5-phosphate <=> D-Ribose 5-phosphate. Reaction R01056. No gene is listed for this step.

## Reaction sequence 5 (genes listed for only part of it)
Step 1: beta-D-Glucose 6-phosphate => D-Glucono-1,5-lactone 6-phosphate. Reaction R02736. No gene is listed for this step.
Step 2: D-Glucono-1,5-lactone 6-phosphate => 6-Phospho-D-gluconate. D-Glucono-1,5-lactone 6-phosphate + H2O <=> 6-Phospho-D-gluconate (R02035, EC 3.1.1.31). Catalysed by 6-phosphogluconolactonase: pgl (BMF81_04155).
Step 3: 6-Phospho-D-gluconate => 2-Dehydro-3-deoxy-6-phospho-D-gluconate. Reaction R02036. No gene is listed for this step.
Step 4: 2-Dehydro-3-deoxy-6-phospho-D-gluconate <=> D-Glyceraldehyde 3-phosphate + Pyruvate (R05605, EC 4.1.2.14). Catalysed by 2-dehydro-3-deoxyphosphogluconate aldolase / (4S)-4-hydroxy-2-oxoglutarate aldolase: kdgA (BMF81_02562).

## Further reactions
  Acetyl-CoA => Malonyl-CoA. ATP + Acetyl-CoA + HCO3- <=> ADP + Orthophosphate + Malonyl-CoA (R00742, EC 6.4.1.2). Catalysed by acetyl-CoA carboxylase, biotin carboxylase subunit: accC (BMF81_00160).
  Succinate <=> Fumarate. Quinone + Succinate <=> Hydroquinone + Fumarate (R02164, EC 1.3.5.1). Catalysed by succinate dehydrogenase flavoprotein subunit: frdA (BMF81_01858).
  Pyruvate => Phosphoenolpyruvate. ATP + Pyruvate + H2O <=> AMP + Phosphoenolpyruvate + Orthophosphate (R00199, EC 2.7.9.2). Catalysed by pyruvate, water dikinase: ppsA (BMF81_01219), ppsA_3 (BMF81_03285), ppsA_4 (BMF81_03666).
  Oxaloacetate <=> (S)-Malate. (S)-Malate + NAD+ <=> Oxaloacetate + NADH + H+ (R00342, EC 1.1.1.37). Catalysed by malate dehydrogenase: mdh_2 (BMF81_01925).
  D-Ribulose 5-phosphate => D-Ribulose 1,5-bisphosphate. ATP + D-Ribulose 5-phosphate <=> ADP + D-Ribulose 1,5-bisphosphate (R01523, EC 2.7.1.19). Catalysed by phosphoribulokinase: prk (BMF81_00850), prk_2 (BMF81_01801).
  2-Oxoglutarate <=> Isocitrate. Isocitrate + NADP+ <=> 2-Oxoglutarate + CO2 + NADPH + H+ (R00267, EC 1.1.1.42). Catalysed by isocitrate dehydrogenase: icd (BMF81_02215).
  alpha-D-Glucose => alpha-D-Glucose 6-phosphate. Polyphosphate + alpha-D-Glucose <=> Polyphosphate + alpha-D-Glucose 6-phosphate (R02189, EC 2.7.1.63). Catalysed by polyphosphate glucokinase: ppgK (BMF81_00219).
  3-Phospho-D-glycerate <=> 2-Phospho-D-glycerate. 2-Phospho-D-glycerate <=> 3-Phospho-D-glycerate (R01518, EC 5.4.2.12). Catalysed by 2,3-bisphosphoglycerate-independent phosphoglycerate mutase: gpmI (BMF81_01535).
  2-Phospho-D-glycerate <=> Phosphoenolpyruvate. 2-Phospho-D-glycerate <=> Phosphoenolpyruvate + H2O (R00658, EC 4.2.1.11). Catalysed by enolase 1/2/3: eno (BMF81_01042).
  Phosphoenolpyruvate => Pyruvate. ATP + Pyruvate <=> ADP + Phosphoenolpyruvate (R00200, EC 2.7.1.40). Catalysed by pyruvate kinase: pyk (BMF81_03187).
  Glycine => L-Serine. 5,10-Methylenetetrahydrofolate + Glycine + H2O <=> Tetrahydrofolate + L-Serine (R00945, EC 2.1.2.1). Catalysed by glycine hydroxymethyltransferase: glyA (BMF81_01227).
  D-Glycerate => 3-Phospho-D-glycerate. ATP + D-Glycerate <=> ADP + 3-Phospho-D-glycerate (R01514, EC 2.7.1.31). Catalysed by D-glycerate 3-kinase: coaA (BMF81_01677).
  (S)-Malate <=> Pyruvate. (S)-Malate + NAD+ <=> Pyruvate + CO2 + NADH + H+ (R00214, EC 1.1.1.38). Catalysed by malate dehydrogenase (oxaloacetate-decarboxylating): sfcA (BMF81_01865).
  5,10-Methylenetetrahydrofolate => 5-Methyltetrahydrofolate. 5-Methyltetrahydrofolate + NAD+ <=> 5,10-Methylenetetrahydrofolate + NADH + H+ (R07168, EC 1.5.1.54). Catalysed by methylenetetrahydrofolate reductase (NADH): metF (BMF81_03769).
  3-Phospho-D-glycerate => 3-Phosphonooxypyruvate. 3-Phospho-D-glycerate + NAD+ <=> 3-Phosphonooxypyruvate + NADH + H+ (R01513, EC 1.1.1.95). Catalysed by D-3-phosphoglycerate dehydrogenase / 2-oxoglutarate reductase: serA (BMF81_00559).
  D-Ribose 5-phosphate <=> 5-Phospho-alpha-D-ribose 1-diphosphate. ATP + D-Ribose 5-phosphate <=> AMP + 5-Phospho-alpha-D-ribose 1-diphosphate (R01049, EC 2.7.6.1). Catalysed by ribose-phosphate pyrophosphokinase: prsA_3 (BMF81_04497).
  2-Oxoglutarate => Succinyl-CoA. 2-Oxoglutarate + CoA + NAD+ <=> Succinyl-CoA + CO2 + NADH + H+ (R08549, EC 1.2.1.105). Catalysed by dihydrolipoyl dehydrogenase: pdhD.
  L-Serine => Ammonia + Pyruvate. L-Serine <=> Pyruvate + Ammonia (R00220, EC 4.3.1.19). Catalysed by threonine dehydratase: ilvA (BMF81_00553).
  Links beta-D-Glucose and D-Glucono-1,5-lactone. beta-D-Glucose + NAD+ <=> D-Glucono-1,5-lactone + NADH + H+ (R01520, EC 1.1.1.47). Catalysed by glucose 1-dehydrogenase: BMF81_00570.
  Links beta-D-Glucose and D-Glucono-1,5-lactone. beta-D-Glucose + NADP+ <=> D-Glucono-1,5-lactone + NADPH + H+ (R01521, EC 1.1.1.47). Catalysed by glucose 1-dehydrogenase: BMF81_00570.

This pathway is Carbon metabolism - Nodularia spumigena.
KEGG pathway nsp01200
Class: Pathway map

## Modules complete in this genome
  Cysteine biosynthesis, serine => cysteine (M00021)
  PRPP biosynthesis, ribose-5P => PRPP (M00005)
  Glycine cleavage system (M00621)
  Pyruvate oxidation, pyruvate => acetyl-CoA (M00307)
